Fatty acid synthesis in an organism or community that the file does not name
Subsystem of SRR9222316.asm1 (Gibbons-Lab/2021_microbiome_course_data), a genome-scale metabolic model of an organism or community that the file does not name. It holds 4 reactions and 6 genes.
The model file names no subsystems; reactions are grouped by the subsystem or pathway that their identifiers have in BiGG, VMH, KEGG or MetaCyc, so a group may be only a fragment of its pathway.

- Dodecanoyl-ACP (n-C12:0ACP) + 2 H+ + Malonyl-[acyl-carrier protein] + NADPH => Acyl carrier protein + CO2 + H2O + NADP+ + Cis-tetradec-7-enoyl-[acyl-carrier protein] (n-C14:1) in the cytosol. Fatty acid biosynthesis (n-C14:1), encoded by (k141_67_13 and k141_67_14 and k141_67_16 and k141_67_18) or (k141_67_13 and k141_67_14 and k141_67_15 and k141_67_16 and k141_67_18).
- Acetyl-CoA + 23 H+ + 8 Malonyl CoA + 16 NADPH => 8 CO2 + 9 CoA + 7 H2O + 16 NADP+ + Octadecanoate (n-C18:0) in the cytosol. B-ketoacyl synthetase (octadecanoate) (EC 2.3.1.41), encoded by (k141_67_11 and k141_67_14 and k141_67_15 and k141_67_16) or (k141_67_11 and k141_67_14 and k141_67_15 and k141_67_16 and k141_67_18).
- Acetyl-CoA + 22 H+ + 8 Malonyl CoA + 15 NADPH => 8 CO2 + 9 CoA + 7 H2O + 15 NADP+ + Octadecenoate (n-C18:1) in the cytosol. B-ketoacyl synthetase (n-C18:1), encoded by (k141_67_11 and k141_67_14 and k141_67_15 and k141_67_16) or (k141_67_11 and k141_67_14 and k141_67_15 and k141_67_16 and k141_67_18).
- Acetyl-CoA + 19 H+ + 7 Malonyl CoA + 13 NADPH => 7 CO2 + 8 CoA + 6 H2O + Hexadecenoate (n-C16:1) + 13 NADP+ in the cytosol. B-ketoacyl synthetase (n-C16:1), encoded by (k141_67_11 and k141_67_14 and k141_67_15 and k141_67_16) or (k141_67_11 and k141_67_14 and k141_67_15 and k141_67_16 and k141_67_18).

Genes: k141_67_13, k141_67_14, k141_67_16, k141_67_18, k141_67_15, k141_67_11